Prevotella copri CB7 DSM 18205 (petemeng/metagenomics-best-practices): Sulfur metabolism
Organism: Segatella copri DSM 18205
3 reactions and 4 genes.
The model file names no subsystems; reactions are grouped by the subsystem or pathway that their identifiers have in BiGG, VMH, KEGG or MetaCyc, so a group may be only a fragment of its pathway.

1. Adenosine phosphosulfate reductase (Menaquinol) (APSRmq), EC 1.8.4.8
   Menaquinol 8 + Phosphoadenosine phosphosulfate -> 2 H+ + Menaquinone 8 + adenosine 3,5-bismonophosphate(4-) + Sulfite  (cytosol)
   Genes: 537011.5.peg.2414 or 537011.5.peg.3288

2. AMP,sulfite:thioredoxin-disulfide oxidoreductase(adenosine-5-phosphosulfate-forming) (PAAMOR), EC 1.8.4.10
   H2O + Phosphoadenosine phosphosulfate + Reduced thioredoxin -> AMP + 2 H+ + phosphate + Sulfite + Oxidized thioredoxin  (cytosol)
   Genes: 537011.5.peg.2414 or 537011.5.peg.3288
   MetaNetX MNXR81713

3. Thioredoxin reductase (EC 1.8.1.9) (TRDRr)
   H+ + NADPH + Oxidized thioredoxin <-> NADP+ + Reduced thioredoxin  (cytosol)
   Genes: 537011.5.peg.2480 or 537011.5.peg.3098
   MetaNetX MNXR84310